pentose phosphate pathway (non-oxidative branch) II in an organism or community that the file does not name
Subsystem of C_scindens_ATCC35704 (cumbof/muODE), a genome-scale metabolic model of an organism or community that the file does not name. It holds 18 reactions and 10 genes.

reaction | equation | compartment | EC | gene rule | PMID
rxn00551_c0: diphosphate:D-fructose-6-phosphate 1-phosphotransferase | PPi + D-fructose-6-phosphate => Phosphate + H+ + D-fructose-1,6-bisphosphate | cytosol | 2.7.1.90 | CP036170_1_1265 or CP036170_1_1400 or CP036170_1_357 or CP036170_1_364 | -
rxn00786_c0: D-fructose-1,6-bisphosphate D-glyceraldehyde-3-phosphate-lyase (glycerone-phosphate-forming) | D-fructose-1,6-bisphosphate <=> Glycerone-phosphate + Glyceraldehyde3-phosphate | cytosol | 4.1.2.13 | CP036170_1_620 or CP036170_1_625 or CP036170_1_627 or CP036170_1_646 | -
rxn01334_c0: Sedoheptulose 1,7-bisphosphate D-glyceraldehyde-3-phosphate-lyase | Sedoheptulose 1,7-bisphosphate <=> Glycerone-phosphate + D-Erythrose4-phosphate | cytosol | 4.1.2.13 | CP036170_1_620 or CP036170_1_625 or CP036170_1_627 or CP036170_1_646 | -
rxn01870_c0: D-Fructose 1-phosphate D-glyceraldehyde-3-phosphate-lyase | D-fructose-1-phosphate <=> Glycerone-phosphate + D-Glyceraldehyde | cytosol | 4.1.2.13 | CP036170_1_620 or CP036170_1_625 or CP036170_1_627 or CP036170_1_646 | -
rxn15116_c0: beta-D-fructose-1,6-bisphosphate D-glyceraldehyde-3-phosphate-lyase (glycerone-phosphate-forming) | 1,6-di-O-phosphonato-beta-D-fructofuranose <=> Glycerone-phosphate + Glyceraldehyde3-phosphate | cytosol | 4.1.2.13 | CP036170_1_620 or CP036170_1_625 or CP036170_1_627 or CP036170_1_646 | -
rxn00785_c0: D-Fructose 6-phosphate:D-glyceraldehyde-3-phosphate glycolaldehyde transferase | D-fructose-6-phosphate + Glyceraldehyde3-phosphate <=> D-Xylulose5-phosphate + D-Erythrose4-phosphate | cytosol | 2.2.1.1 | CP036170_1_1630 | -
rxn01116_c0: D-Ribulose-5-phosphate 3-epimerase | D-Ribulose5-phosphate <=> D-Xylulose5-phosphate | cytosol | 5.1.3.1 | CP036170_1_1795 | -
rxn01200_c0: Sedoheptulose-7-phosphate:D-glyceraldehyde-3-phosphate glycolaldehyde transferase | Glyceraldehyde3-phosphate + Sedoheptulose7-phosphate <=> ribose-5-phosphate + D-Xylulose5-phosphate | cytosol | 2.2.1.1 | CP036170_1_1630 | -
rxn00777_c0: D-ribose-5-phosphate aldose-ketose-isomerase | ribose-5-phosphate <=> D-Ribulose5-phosphate | cytosol | 5.3.1.6 | - | -
rxn15114_c0: D-ribose-5-phosphate aldose-ketose-isomerase | alpha-D-Ribose 5-phosphate <=> D-Ribulose5-phosphate | cytosol | 5.3.1.6 | - | -
rxn04443_c0: sedoheptulose-7-phosphate:D-glyceraldehyde-3-phosphate glycolaldehydetransferase | ribose-5-phosphate + Aminofructose 6-phosphate <=> Sedoheptulose7-phosphate + Iminoerythrose 4-phosphate | cytosol | 2.2.1.1 | CP036170_1_1630 | -
rxn04678_c0: D-Sedoheptulose-7-phosphate:thiamin diphosphate glycolaldehydetransferase | TPP + Sedoheptulose7-phosphate <=> ribose-5-phosphate + 2-(1,2-Dihydroxyethyl)-TPP | cytosol | 2.2.1.1 | CP036170_1_1630 | -
rxn04676_c0: D-xylulose-5-phosphate:thiamin diphosphate glycolaldehydetransferase | TPP + D-Xylulose5-phosphate <=> Glyceraldehyde3-phosphate + 2-(1,2-Dihydroxyethyl)-TPP | cytosol | 2.2.1.1 | CP036170_1_1630 | -
rxn15228_c0: Sedoheptulose-7-phosphate:D-glyceraldehyde-3-phosphate glycolaldehyde transferase | Glyceraldehyde3-phosphate + Sedoheptulose7-phosphate <=> D-Xylulose5-phosphate + alpha-D-Ribose 5-phosphate | cytosol | 2.2.1.1 | CP036170_1_1630 | -
rxn15271_c0: beta-D-Fructose 6-phosphate:D-glyceraldehyde-3-phosphate glycolaldehyde transferase | Glyceraldehyde3-phosphate + 6-O-phosphonato-beta-D-fructofuranose <=> D-Xylulose5-phosphate + D-Erythrose4-phosphate | cytosol | 2.2.1.1 | CP036170_1_1630 | -
rxn15630_c0: sedoheptulose-7-phosphate:D-glyceraldehyde-3-phosphate glycolaldehydetransferase | Aminofructose 6-phosphate + alpha-D-Ribose 5-phosphate <=> Sedoheptulose7-phosphate + Iminoerythrose 4-phosphate | cytosol | 2.2.1.1 | CP036170_1_1630 | -
rxn15640_c0: D-Sedoheptulose-7-phosphate:thiamin diphosphate glycolaldehydetransferase | TPP + Sedoheptulose7-phosphate <=> 2-(1,2-Dihydroxyethyl)-TPP + alpha-D-Ribose 5-phosphate | cytosol | 2.2.1.1 | CP036170_1_1630 | -
rxn15298_c0: diphosphate:beta-D-fructose-6-phosphate 1-phosphotransferase | PPi + 6-O-phosphonato-beta-D-fructofuranose => Phosphate + H+ + 1,6-di-O-phosphonato-beta-D-fructofuranose | cytosol | 2.7.1.90 | CP036170_1_1265 or CP036170_1_1400 or CP036170_1_357 or CP036170_1_364 | -